Starch and sucrose metabolism in Levilactobacillus koreensis
Subsystem of Lactobacillus koreensis strain 26-25 (Tjmoutinho/Lactobacillus), a genome-scale metabolic model of Levilactobacillus koreensis. It holds 8 reactions and 12 genes.
The model file names no subsystems; reactions are grouped by the subsystem or pathway that their identifiers have in BiGG, VMH, KEGG or MetaCyc, so a group may be only a fragment of its pathway.

reaction | equation | compartment | EC | gene rule | PMID
rxn01966_c: alpha,alpha-Trehalose:orthophosphate beta-D-glucosyltransferase | Phosphate + TRHL <-> D-Glucose + beta-D-Glucose 1-phosphate | cytosol | 2.4.1.64 | (637971_._3_._peg_._1655 or 637971_._3_._peg_._866) and 637971_._3_._peg_._866 | -
rxn01132_c: Maltose:phosphate 1-beta-D-glucosyltransferase | Phosphate + Maltose <-> D-Glucose + beta-D-Glucose 1-phosphate | cytosol | 2.4.1.8 | (637971_._3_._peg_._1655 or 637971_._3_._peg_._866) and 637971_._3_._peg_._866 | -
rxn05746_c: Maltodextrin glucosidase (maltotriose) | H2O + Amylotriose <-> D-Glucose + Maltose | cytosol | 2.4.1.8, 3.2.1.20 | 637971_._3_._peg_._1458 or 637971_._3_._peg_._890 | -
rxn06094_c: Dextrin 6-alpha-D-glucanohydrolase | H2O + Starch <-> D-Glucose + Amylose | cytosol | 3.2.1.33 | 637971_._3_._peg_._1205 | -
rxn00022_c: maltose glucohydrolase | H2O + Maltose -> 2 D-Glucose | cytosol | 3.2.1.20 | (637971_._3_._peg_._1458 or 637971_._3_._peg_._890) or (637971_._3_._peg_._1286 or 637971_._3_._peg_._1590) or 637971_._3_._peg_._587 | -
rxn01967_c: beta-D-Glucose 1-phosphate 1,6-phosphomutase | beta-D-Glucose 1-phosphate <-> beta-D-Glucose 6-phosphate | cytosol | 5.4.2.6 | (637971_._3_._peg_._1791 or 637971_._3_._peg_._2277) or (637971_._3_._peg_._1791 or 637971_._3_._peg_._2277) | -
rxn00020_c: cellobiose glucohydrolase | H2O + CELB -> 2 beta-D-Glucose | cytosol | 3.2.1.21 | 637971_._3_._peg_._1754 or 637971_._3_._peg_._825 | -
rxn00222_c: cellobiose glucohydrolase | H2O + CELB -> 2 D-Glucose | cytosol | 3.2.1.21, 3.2.1.74 | 637971_._3_._peg_._1754 or 637971_._3_._peg_._825 | -